A KEGG organism pathway
Organism: Polaribacter sp. MED152 (Prokaryotes > Bacteria > Bacteroidota > Polaribacter)
Projected from a reference pathway through KEGG orthologs, so not all of it need apply to this organism.

Reactions
* 3-Oxo-OPC8-CoA => OPC6-CoA. OPC6-CoA + Acetyl-CoA <=> CoA + 3-Oxo-OPC8-CoA (R07891, EC 2.3.1.16). Catalysed by acetyl-CoA acyltransferase: MED152_05290.
* 3-Oxo-OPC6-CoA => OPC4-CoA. OPC4-CoA + Acetyl-CoA <=> CoA + 3-Oxo-OPC6-CoA (R07895, EC 2.3.1.16). Catalysed by acetyl-CoA acyltransferase: MED152_05290.
* 3-Oxo-OPC4-CoA => (+)-7-Isojasmonic acid CoA. (+)-7-Isojasmonic acid CoA + Acetyl-CoA <=> CoA + 3-Oxo-OPC4-CoA (R07899, EC 2.3.1.16). Catalysed by acetyl-CoA acyltransferase: MED152_05290.

This pathway is alpha-Linolenic acid metabolism - Polaribacter sp. MED152.
KEGG pathway pom00592
Class: Metabolism > Lipid metabolism
